Phenylalanine, tyrosine and tryptophan biosynthesis in an organism or community that the file does not name
Subsystem of album_for_community (mishakula-group/Dechloromonas_agitata_GSM), a genome-scale metabolic model of an organism or community that the file does not name. It holds 19 reactions and 20 genes.
The model file names no subsystems; reactions are grouped by the subsystem or pathway that their identifiers have in BiGG, VMH, KEGG or MetaCyc, so a group may be only a fragment of its pathway.

reaction | equation | compartment | EC | gene rule | PMID
ATP:shikimate 3-phosphotransferase | ATP-c + Shikimate-c => H-e + ADP-c + 3-phosphoshikimate-c | cytosol | 2.7.1.71 | Malb_1573 | -
Shikimate:NADP+ 5-oxidoreductase | NADP-c + Shikimate-c <=> H-e + NADPH-c + 3-Dehydroshikimate-c | cytosol | 1.1.1.25, 1.1.1.282 | Malb_1718 | -
Prephenate hydro-lyase (decarboxylating) | H-e + Prephenate-c => H2O-e + CO2-e + Phenylpyruvate-c | cytosol | 4.2.1.51, 4.2.1.91 | Malb_4174 | -
Phosphoenolpyruvate:D-erythrose-4-phosphate | H2O-e + Phosphoenolpyruvate-c + D-Erythrose4-phosphate-c => Phosphate-e + DAHP-c | cytosol | 2.5.1.54, 4.1.2.15 | Malb_2028 | -
2-Dehydro-3-deoxy-D-arabino-heptonate 7-phosphate phosphate-lyase | DAHP-c => Phosphate-e + 5-Dehydroquinate-c | cytosol | 4.2.3.4 | Malb_1839 | -
3-Dehydroquinate hydro-lyase | 5-Dehydroquinate-c => H2O-e + 3-Dehydroshikimate-c | cytosol | 4.2.1.10 | Malb_2872 | -
Phosphoenolpyruvate:3-phosphoshikimate | Phosphoenolpyruvate-c + 3-phosphoshikimate-c <=> Phosphate-e + 5-O-1-Carboxyvinyl-3-phosphoshikimate-c | cytosol | 2.5.1.19 | Malb_4150 | -
5-O-(1-Carboxyvinyl)-3-phosphoshikimate phosphate-lyase | 5-O-1-Carboxyvinyl-3-phosphoshikimate-c => Phosphate-e + Chorismate-c | cytosol | 4.2.3.5 | Malb_3128 or Malb_1040 or Malb_3000 | -
Chorismate pyruvate-lyase (amino-accepting) | L-Glutamine-c + Chorismate-c => H-e + L-Glutamate-c + Pyruvate-c + Anthranilate-c | cytosol | 4.1.3.27 | Malb_814 and Malb_178 | -
N-(5-Phospho-D-ribosyl)anthranilate:pyrophosphate | PRPP-c + Anthranilate-c => PPi-e + H-e + N-5-phosphoribosyl-anthranilate-c | cytosol | 2.4.2.18 | Malb_600 | -
1-(2-Carboxyphenylamino)-1-deoxy-D-ribulose-5-phosphate | H-e + 1-2-carboxyphenylamino-1-deoxyribulose-5-phosphate-c => H2O-e + CO2-e + Indoleglycerol-phosphate-c | cytosol | 4.1.1.48 | Malb_746 | -
(1S,2R)-1-C-(indol-3-yl)glycerol 3-phosphate | Indoleglycerol-phosphate-c <=> Glyceraldehyde3-phosphate-c + indol-c | cytosol | 4.1.2.8, 4.2.1.20 | (Malb_3487 and Malb_3816) or Malb_1303 | -
L-Serine hydro-lyase (adding indoleglycerol-phosphate) | L-Serine-c + indol-c => H2O-e + L-Tryptophan-c | cytosol | 4.2.1.122, 4.2.1.20 | (Malb_3487 and Malb_3816) or Malb_1303 | -
N-(5-Phospho-beta-D-ribosyl)anthranilate ketol-isomerase | N-5-phosphoribosyl-anthranilate-c <=> 1-2-carboxyphenylamino-1-deoxyribulose-5-phosphate-c | cytosol | 5.3.1.24 | Malb_3489 | -
Chorismate pyruvate-lyase (amino-accepting) | NH3-e + Chorismate-c => H-e + H2O-e + Pyruvate-c + Anthranilate-c | cytosol | 4.1.3.27 | Malb_178 and Malb_814 | -
Chorismate pyruvatemutase | Chorismate-c => Prephenate-c | cytosol | 5.4.99.5 | - | -
Prephenate:NAD+ oxidoreductase(decarboxylating) | NAD-c + Prephenate-c => NADH-c + CO2-e + p-hydroxyphenylpyruvate-c | cytosol | 1.3.1.12 | Malb_4164 | -
Prephenate:NADP+ oxidoreductase(decarboxylating) | NADP-c + Prephenate-c => CO2-e + NADPH-c + p-hydroxyphenylpyruvate-c | cytosol | 1.3.1.13 | Malb_4164 | -
L-Aspartate:2-oxoglutarate aminotransferase | Oxaloacetate-c + Pretyrosine-c <=> L-Aspartate-c + Prephenate-c | cytosol | 2.6.1.57, 2.6.1.78 | Malb_4019 | -